Pathway: Folate biosynthesis - Campylobacter jejuni subsp. jejuni 00-2426
KEGG pathway cjej00790
Organism: Campylobacter jejuni subsp. jejuni 00-2426 (Prokaryotes > Bacteria > Campylobacterota > Campylobacter)
Derived from the reference map by orthology, which does not show that the pathway is active here.
Class: Metabolism > Metabolism of cofactors and vitamins

[PreQ1 biosynthesis, GTP => 7-Aminomethyl-7-deazaguanine (module M00988, complete in this genome)]
1) GTP => Formamidopyrimidine nucleoside triphosphate. GTP + H2O <=> Formamidopyrimidine nucleoside triphosphate (R00428, EC 3.5.4.16). Catalysed by GTP cyclohydrolase IA: N564_00187; GTP cyclohydrolase I: N564_00689.
2) Formamidopyrimidine nucleoside triphosphate => 2,5-Diaminopyrimidine nucleoside triphosphate. Formamidopyrimidine nucleoside triphosphate + H2O <=> 2,5-Diaminopyrimidine nucleoside triphosphate + Formate (R05046, EC 3.5.4.16). Catalysed by GTP cyclohydrolase IA: N564_00187; GTP cyclohydrolase I: N564_00689.
3) 2,5-Diaminopyrimidine nucleoside triphosphate <=> 2,5-Diamino-6-(5'-triphosphoryl-3',4'-trihydroxy-2'-oxopentyl)-amino-4-oxopyrimidine (R05048, EC 3.5.4.16). Catalysed by GTP cyclohydrolase IA: N564_00187; GTP cyclohydrolase I: N564_00689.
4) 2,5-Diamino-6-(5'-triphosphoryl-3',4'-trihydroxy-2'-oxopentyl)-amino-4-oxopyrimidine => 7,8-Dihydroneopterin 3'-triphosphate. 7,8-Dihydroneopterin 3'-triphosphate + H2O <=> 2,5-Diamino-6-(5'-triphosphoryl-3',4'-trihydroxy-2'-oxopentyl)-amino-4-oxopyrimidine (R04639, EC 3.5.4.16). Catalysed by GTP cyclohydrolase IA: N564_00187; GTP cyclohydrolase I: N564_00689.
5) 7,8-Dihydroneopterin 3'-triphosphate => 6-Carboxy-5,6,7,8-tetrahydropterin. 7,8-Dihydroneopterin 3'-triphosphate + H2O <=> 6-Carboxy-5,6,7,8-tetrahydropterin + Acetaldehyde + Triphosphate (R09959, EC 4.1.2.50). Catalysed by 6-pyruvoyltetrahydropterin/6-carboxytetrahydropterin synthase: N564_00151.
6) 6-Carboxy-5,6,7,8-tetrahydropterin => 7-Carboxy-7-carbaguanine. 6-Carboxy-5,6,7,8-tetrahydropterin <=> 7-Carboxy-7-carbaguanine + Ammonia (R10002, EC 4.3.99.3). Catalysed by 7-carboxy-7-deazaguanine synthase: N564_00152.
7) 7-Carboxy-7-carbaguanine => 7-Cyano-7-carbaguanine. 2 ATP + Ammonia + 7-Carboxy-7-carbaguanine <=> 2 AMP + 2 Diphosphate + 7-Cyano-7-carbaguanine (R09978, EC 6.3.4.20). Catalysed by 7-cyano-7-deazaguanine synthase: N564_00016.
8) 7-Cyano-7-carbaguanine => 7-Aminomethyl-7-carbaguanine. 7-Aminomethyl-7-carbaguanine + 2 NADP+ <=> 7-Cyano-7-carbaguanine + 2 NADPH + 2 H+ (R07605, EC 1.7.1.13). Catalysed by 7-cyano-7-deazaguanine reductase: N564_01720.

[Molybdenum cofactor biosynthesis, GTP => molybdenum cofactor (module M00880, complete in this genome)]
1) GTP => (8S)-3',8-Cyclo-7,8-dihydroguanosine 5'-triphosphate. GTP + S-Adenosyl-L-methionine + Reduced acceptor <=> (8S)-3',8-Cyclo-7,8-dihydroguanosine 5'-triphosphate + 5'-Deoxyadenosine + L-Methionine + Acceptor (R09394, EC 4.1.99.22). Catalysed by GTP 3',8-cyclase: N564_00153.
2) (8S)-3',8-Cyclo-7,8-dihydroguanosine 5'-triphosphate => Precursor Z. (8S)-3',8-Cyclo-7,8-dihydroguanosine 5'-triphosphate + H2O <=> Precursor Z + Diphosphate (R11372, EC 4.6.1.17). Catalysed by cyclic pyranopterin monophosphate synthase: N564_00237.
3) Precursor Z => Molybdopterin. Precursor Z + 2 Thiocarboxy-[sulfur-carrier protein] <=> Molybdopterin + 2 Sulfur-carrier protein (R09395, EC 2.8.1.12). Catalysed by molybdopterin synthase catalytic subunit: N564_01512.
4) Molybdopterin => Adenylated molybdopterin. ATP + Molybdopterin <=> Diphosphate + Adenylated molybdopterin (R09726, EC 2.7.7.75). Catalysed by molybdopterin adenylyltransferase: N564_00709.
5) Adenylated molybdopterin => Molybdoenzyme molybdenum cofactor. Adenylated molybdopterin + Molybdate <=> Molybdoenzyme molybdenum cofactor + AMP + H2O (R09735, EC 2.10.1.1). Catalysed by molybdopterin molybdotransferase: N564_00832, N564_01513.

[Tetrahydrofolate biosynthesis, GTP => THF (module M00126, partly present)]
1) GTP => Formamidopyrimidine nucleoside triphosphate. Reaction R00428 (N564_00187, N564_00689), as in step 1 of module M00988.
2) Formamidopyrimidine nucleoside triphosphate => 2,5-Diaminopyrimidine nucleoside triphosphate. Reaction R05046 (N564_00187, N564_00689), as in step 2 of module M00988.
3) 2,5-Diaminopyrimidine nucleoside triphosphate => 2,5-Diamino-6-(5'-triphosphoryl-3',4'-trihydroxy-2'-oxopentyl)-amino-4-oxopyrimidine. Reaction R05048 (N564_00187, N564_00689), as in step 3 of module M00988.
4) 2,5-Diamino-6-(5'-triphosphoryl-3',4'-trihydroxy-2'-oxopentyl)-amino-4-oxopyrimidine => 7,8-Dihydroneopterin 3'-triphosphate. Reaction R04639 (N564_00187, N564_00689), as in step 4 of module M00988.
5) 7,8-Dihydroneopterin 3'-triphosphate => Dihydroneopterin phosphate. Reaction R04638. No gene is listed for this step.
6) Dihydroneopterin phosphate => 7,8-Dihydroneopterin. Reaction R04621. No gene is listed for this step.
7) 7,8-Dihydroneopterin => 6-(Hydroxymethyl)-7,8-dihydropterin. 7,8-Dihydroneopterin <=> Glycolaldehyde + 6-(Hydroxymethyl)-7,8-dihydropterin (R03504, EC 4.1.2.25). Catalysed by 7,8-dihydroneopterin aldolase/epimerase/oxygenase: N564_00340.
8) 6-(Hydroxymethyl)-7,8-dihydropterin => 6-Hydroxymethyl-7,8-dihydropterin diphosphate. ATP + 6-(Hydroxymethyl)-7,8-dihydropterin <=> AMP + 6-Hydroxymethyl-7,8-dihydropterin diphosphate (R03503, EC 2.7.6.3). Catalysed by 2-amino-4-hydroxy-6-hydroxymethyldihydropteridine diphosphokinase: N564_00061.
9) From the product of step 7: 6-(Hydroxymethyl)-7,8-dihydropterin => Dihydropteroate. 6-(Hydroxymethyl)-7,8-dihydropterin + 4-Aminobenzoate <=> Dihydropteroate + H2O (R03066, EC 2.5.1.15). Catalysed by dihydropteroate synthase: N564_00573.
10) From the product of step 8: 6-Hydroxymethyl-7,8-dihydropterin diphosphate => Dihydropteroate. 6-Hydroxymethyl-7,8-dihydropterin diphosphate + 4-Aminobenzoate <=> Diphosphate + Dihydropteroate (R03067, EC 2.5.1.15). Catalysed by dihydropteroate synthase: N564_00573.
11) Dihydropteroate => Dihydrofolate. ATP + Dihydropteroate + L-Glutamate <=> ADP + Orthophosphate + Dihydrofolate (R02237, EC 6.3.2.12, 6.3.2.17). Catalysed by dihydrofolate synthase / folylpolyglutamate synthase: N564_01055.
12) Dihydrofolate <=> Tetrahydrofolate. Reaction R00936 or R00939. No gene is listed for this step.

[Further reactions]
  GTP => 2,5-Diamino-6-(5-phospho-D-ribosylamino)pyrimidin-4(3H)-one. GTP + 4 H2O <=> Formate + 2,5-Diamino-6-(5-phospho-D-ribosylamino)pyrimidin-4(3H)-one + 2 Orthophosphate (R00425, EC 3.5.4.25). Catalysed by GTP cyclohydrolase II: N564_00962; 3,4-dihydroxy 2-butanone 4-phosphate synthase / GTP cyclohydrolase II: N564_00560.
  7,8-Dihydroneopterin 3'-triphosphate => 6-Pyruvoyltetrahydropterin. 7,8-Dihydroneopterin 3'-triphosphate <=> 6-Pyruvoyltetrahydropterin + Triphosphate (R04286, EC 4.2.3.12). Catalysed by 6-pyruvoyltetrahydropterin/6-carboxytetrahydropterin synthase: N564_00151.
  7,8-Dihydroneopterin => 7,8-Dihydroxanthopterin. 7,8-Dihydroneopterin + Oxygen <=> 7,8-Dihydroxanthopterin + Formate + Glycolaldehyde (R11037, EC 1.13.11.81). Catalysed by 7,8-dihydroneopterin aldolase/epimerase/oxygenase: N564_00340.
  7,8-Dihydroneopterin <=> 7,8-Dihydromonapterin (R11073, EC 5.1.99.8). Catalysed by 7,8-dihydroneopterin aldolase/epimerase/oxygenase: N564_00340.
  Tetrahydrofolate <=> THF-L-glutamate. ATP + Tetrahydrofolate + L-Glutamate <=> ADP + Orthophosphate + THF-L-glutamate (R00942, EC 6.3.2.17). Catalysed by dihydrofolate synthase / folylpolyglutamate synthase: N564_01055.
  Molybdoenzyme molybdenum cofactor => Guanylyl molybdenum cofactor. Molybdoenzyme molybdenum cofactor + GTP <=> Guanylyl molybdenum cofactor + Diphosphate (R11581, EC 2.7.7.77). Catalysed by molybdenum cofactor guanylyltransferase: N564_01346.
  Chorismate => 4-Amino-4-deoxychorismate. Chorismate + L-Glutamine <=> 4-Amino-4-deoxychorismate + L-Glutamate (R01716, EC 2.6.1.85). Catalysed by para-aminobenzoate synthetase component II: N564_00835; para-aminobenzoate synthetase / 4-amino-4-deoxychorismate lyase: N564_00836.
  4-Amino-4-deoxychorismate => 4-Aminobenzoate. 4-Amino-4-deoxychorismate <=> 4-Aminobenzoate + Pyruvate (R05553, EC 4.1.3.38). Catalysed by para-aminobenzoate synthetase / 4-amino-4-deoxychorismate lyase: N564_00836.
  THF-polyglutamate <=> THF-polyglutamate. ATP + THF-polyglutamate(n) + L-Glutamate <=> ADP + Orthophosphate + THF-polyglutamate(n+1) (R04241, EC 6.3.2.17). Catalysed by dihydrofolate synthase / folylpolyglutamate synthase: N564_01055.

[Modules complete in this genome]
  Molybdenum cofactor biosynthesis, GTP => molybdenum cofactor (M00880)
  PreQ1 biosynthesis, GTP => 7-Aminomethyl-7-deazaguanine (M00988)
